One subsystem of AGORA2 Escherichia coli 99 0816, a genome-scale metabolic model of Escherichia coli 99 0816, version 2.01: 205 reactions and 78 genes (part 1 of 2).

1. 2-Acyl-1-(1-alkenyl)-sn-glycero-3-phosphate hydrolase
   2-Acyl-1-(1-Alkenyl)-Sn-Glycero-3-Phosphate + Water <-> 1-Alkenyl-2-acylglycerol + 2 proton + hydrogenphosphate  (cytosol)
   Genes: WP_001302045.1

2. CDPcholine:1-alkenyl-2-acylglycerol cholinephosphotransferase
   1-Alkenyl-2-acylglycerol + CDPcholine <-> Choline plasmalogen + CMP + proton  (cytosol)
   Genes: WP_001295633.1

3. Acetyl-CoA:1-alkyl-sn-glycero-3-phosphate 2-O-acetyltransferase
   1-alkyl-sn-glycerol 3-phosphate(1-) + Acetyl-CoA + proton <-> 2-Acetyl-1-alkyl-sn-glycero-3-phosphate + Coenzyme A  (cytosol)
   Genes: WP_000989419.1 or BC70_RS14025

4. 14-methyl-hexa-decanoyl-ACP[acyl-carrier-protein] transferase, EC 2.3.1.180
   14-methyl-hexa-decanoyl-ACP + Coenzyme A <-> acyl carrier protein + fa12coa,Anteiso-C17:0 CoA Anteisoheptadecanoyl-CoA  (cytosol)
   Genes: BC70_RS27645 or BC70_RS18490 or WP_000191361.1 or BC70_RS17390

5. 2-methylbutanoyl-CoA[acyl-carrier-protein] transferase, EC 2.3.1.180
   2-methylbutanoyl-CoA(4-) + acyl carrier protein <-> 2-methylbutanoyl-ACP,2-methylbutyryl-ACP + Coenzyme A  (cytosol)
   Genes: BC70_RS17390 or WP_000191361.1 or BC70_RS18490 or BC70_RS27645

6. 12-methyl-tetra-decanoyl-ACP[acyl-carrier-protein] transferase, EC 2.3.1.180
   12-methyl-tetra-decanoyl-ACP + Coenzyme A <-> acyl carrier protein + fa4coa,Anteiso-C15:0 CoA Anteisopentadecanoyl-CoA  (cytosol)
   Genes: WP_000191361.1 or BC70_RS17390 or BC70_RS18490 or BC70_RS27645

7. 2-methylpropionyl-CoA[acyl-carrier-protein] transferase, EC 2.3.1.180
   acyl carrier protein + isobutyryl-CoA(4-) <-> 2-methylpropionyl-ACP,isobutyryl-ACP + Coenzyme A  (cytosol)
   Genes: BC70_RS27645 or WP_000191361.1 or BC70_RS17390 or BC70_RS18490

8. 14-methyl-pentadecanoyl-ACP[acyl-carrier-protein] transferase, EC 2.3.1.180
   14-methyl-pentadecanoyl-ACP + Coenzyme A <-> acyl carrier protein + fa6coa,Iso-C16:0 CoA Isohexadecanoyl-CoA  (cytosol)
   Genes: BC70_RS18490 or BC70_RS17390 or WP_000191361.1 or BC70_RS27645

9. 15-methyl-hexa-decanoyl-ACP[acyl-carrier-protein] transferase, EC 2.3.1.180
   15-methyl-hexa-decanoyl-ACP + Coenzyme A <-> acyl carrier protein + fa11coa, Iso-C17:0 CoA Isoheptadecanoyl-CoA  (cytosol)
   Genes: BC70_RS18490 or WP_000191361.1 or BC70_RS17390 or BC70_RS27645

10. 13-methyl-tetra-decanoyl-ACP[acyl-carrier-protein] transferase, EC 2.3.1.180
   13-methyl-tetra-decanoyl-ACP + Coenzyme A <-> acyl carrier protein + fa3coa,Iso-C15:0 CoA Isopentadecanoyl-CoA  (cytosol)
   Genes: BC70_RS27645 or BC70_RS18490 or WP_000191361.1 or BC70_RS17390

11. 12-methyl-tridecanoyl-ACP[acyl-carrier-protein] transferase, EC 2.3.1.180
   12-methyl-tridecanoyl-ACP + Coenzyme A <-> acyl carrier protein + fa1coa,Iso-C14:0 CoA Isotetradecanoyl-CoA  (cytosol)
   Genes: BC70_RS18490 or WP_000191361.1 or BC70_RS17390 or BC70_RS27645

12. 3-methylbutanoyl-CoA[acyl-carrier-protein] transferase, EC 2.3.1.180
   acyl carrier protein + Isovaleryl-CoA <-> 3-methylbutanoyl-ACP,isovaleryl-ACP + Coenzyme A  (cytosol)
   Genes: BC70_RS17390 or WP_000191361.1 or BC70_RS18490 or BC70_RS27645

13. hexadecanoyl-ACP[acyl-carrier-protein] transferase, EC 2.3.1.180
   Coenzyme A + Palmitoyl-ACP (n-C16:0ACP) <-> acyl carrier protein + Palmitoyl-CoA (n-C16:0CoA)  (cytosol)
   Genes: BC70_RS27645 or WP_000191361.1 or BC70_RS17390 or BC70_RS18490

14. stearyl-ACP[acyl-carrier-protein] transferase, EC 2.3.1.180
   Coenzyme A + Octadecanoyl-ACP (n-C18:0ACP) <-> acyl carrier protein + Stearoyl-CoA (n-C18:0CoA)  (cytosol)
   Genes: BC70_RS27645 or BC70_RS17390 or WP_000191361.1 or BC70_RS18490

15. tetradecanoyl-ACP[acyl-carrier-protein] transferase, EC 2.3.1.180
   Coenzyme A + Myristoyl-ACP (n-C14:0ACP) <-> acyl carrier protein + Tetradecanoyl-CoA (n-C14:0CoA)  (cytosol)
   Genes: BC70_RS18490 or BC70_RS17390 or WP_000191361.1 or BC70_RS27645

16. myristoyl-1-acylglycerol-3-phosphate O-acyltransferase, EC 2.3.1.51
   1-tetradecanoyl-sn-glycerol 3-phosphate + Tetradecanoyl-CoA (n-C14:0CoA) -> Coenzyme A + 1,2-ditetradecanoyl-sn-glycerol 3-phosphate  (cytosol)
   Genes: WP_000965712.1 or BC70_RS07095

17. CDP-diacylglycerol synthetase (n-C14:0), EC 2.7.7.41
   CTP + proton + 1,2-ditetradecanoyl-sn-glycerol 3-phosphate -> CDP-1,2-ditetradecanoylglycerol + Diphosphate  (cytosol)
   Genes: BC70_RS22720 or WP_000890958.1 or BC70_RS15640 or WP_000922446.1

18. CDP-Diacylglycerol pyrophostatase (n-C14:0), EC 3.6.1.26
   CDP-1,2-ditetradecanoylglycerol + Water -> CMP + 2 proton + 1,2-ditetradecanoyl-sn-glycerol 3-phosphate  (cytosol)
   Genes: WP_000708998.1 or BC70_RS02355

19. Phosphatidylglycerol synthase (n-C14:0), EC 2.7.8.5
   CDP-1,2-ditetradecanoylglycerol + Glycerol 3-phosphate -> CMP + proton + Phosphatidylglycerophosphate (ditetradecanoyl, n-C14:0)  (cytosol)
   Genes: BC70_RS13005 or BC70_RS15645 or WP_001160187.1

20. phosphatidylglycerol phosphate phosphatase (n-C14:0), EC 3.1.3.27
   Water + Phosphatidylglycerophosphate (ditetradecanoyl, n-C14:0) -> Phosphatidylglycerol (ditetradecanoyl, n-C14:0) + hydrogenphosphate  (cytosol)
   Genes: (WP_000154043.1 or BC70_RS21380) or (WP_001256538.1 or BC70_RS16075)

21. myristoyl-cardiolipin synthase, EC 2.7.8.-
   2 Phosphatidylglycerol (ditetradecanoyl, n-C14:0) <-> cardiolipin (tetratetradecanoyl, n-C14:0) + Glycerol  (cytosol)
   Genes: BC70_RS19530 or BC70_RS16335

22. palmitoyl-cardiolipin synthase, EC 2.7.8.-
   2 Phosphatidylglycerol (dihexadecanoyl, n-C16:0) <-> cardiolipin (tetrahexadecanoyl, n-C16:0) + Glycerol  (cytosol)
   Genes: BC70_RS19530 or BC70_RS16335

23. stearoyl-cardiolipin synthase, EC 2.7.8.-
   2 Phosphatidylglycerol (dioctadecanoyl, n-C18:0) <-> cardiolipin (tetraoctadecanoyl, n-C18:0) + Glycerol  (cytosol)
   Genes: BC70_RS16335 or BC70_RS19530

24. anteisopentadecanoyl-cardiolipin synthase, EC 2.7.8.-
   2 Phosphatidylglycerol (12-methyl-tetradecanoyl, anteiso-C15) <-> cardiolipin (12-methyl-tetradecanoyl, anteiso-C15) + Glycerol  (cytosol)
   Genes: BC70_RS16335 or BC70_RS19530

25. anteisoheptadecanoyl-cardiolipin synthase, EC 2.7.8.-
   2 Phosphatidylglycerol (14-methyl-hexadecanoyl, anteiso-C17) <-> cardiolipin (14-methyl-hexadecanoyl, anteiso-C17) + Glycerol  (cytosol)
   Genes: BC70_RS19530 or BC70_RS16335

26. isotetradecanoyl-cardiolipin synthase, EC 2.7.8.-
   2 Phosphatidylglycerol (12-methyltridecanoyl, iso-C14) <-> cardiolipin (12-methyl-tridecanoyl, iso-C14) + Glycerol  (cytosol)
   Genes: BC70_RS19530 or BC70_RS16335

27. isopentadecanoyl-cardiolipin synthase, EC 2.7.8.-
   2 Phosphatidylglycerol (13-methyltetradecanoyl, iso-C15) <-> cardiolipin (13-methyl-tetradecanoyl, iso-C15) + Glycerol  (cytosol)
   Genes: BC70_RS19530 or BC70_RS16335

28. isohexadecanoyl-cardiolipin synthase, EC 2.7.8.-
   2 Phosphatidylglycerol (14-methylpentadecanoyl, iso-C16) <-> cardiolipin (14-methyl-pentadecanoyl, iso-C16) + Glycerol  (cytosol)
   Genes: BC70_RS19530 or BC70_RS16335

29. isoheptadecanoyl-cardiolipin synthase, EC 2.7.8.-
   2 Phosphatidylglycerol (15-methyl-hexadecanoyl, iso-C17) <-> cardiolipin (15-methyl-hexadecanoyl, iso-C17) + Glycerol  (cytosol)
   Genes: BC70_RS16335 or BC70_RS19530

30. Glycerol dehydrogenase, EC 1.1.1.6
   Glycerol + Nicotinamide adenine dinucleotide -> glycerone + proton + Nicotinamide adenine dinucleotide - reduced  (cytosol)
   Genes: (BC70_RS05755 or BC70_RS20560 or WP_000374012.1) or (BC70_RS05755 or BC70_RS20560 or WP_000374012.1)

31. Glycerol Kinase, EC 2.7.1.30
   ATP + Glycerol -> ADP + Glycerol 3-phosphate + proton  (cytosol)
   Genes: WP_000136788.1 or BC70_RS02315

32. glycerol-3-phosphate acyltransferase (C12:0), EC 2.3.1.15
   Dodecanoyl-ACP (n-C12:0ACP) + Glycerol 3-phosphate -> 1-acyl-sn-glycerol 3-phosphate(2-) + acyl carrier protein  (cytosol)
   Genes: (WP_001272796.1 or BC70_RS01900) or (BC70_RS06905 and BC70_RS17400)

33. 1-tetradecanoyl-sn-glycerol 3-phosphate O-acyltransferase (n-C12:0), EC 2.3.1.51
   1-acyl-sn-glycerol 3-phosphate(2-) + Dodecanoyl-ACP (n-C12:0ACP) -> acyl carrier protein + 1,2-didodecanoyl-sn-glycerol 3-phosphate  (cytosol)
   Genes: BC70_RS07095 or WP_000965712.1

34. CDP-diacylglycerol synthetase (n-C12:0), EC 2.7.7.41
   CTP + proton + 1,2-didodecanoyl-sn-glycerol 3-phosphate -> CDP-1,2-didodecanoylglycerol + Diphosphate  (cytosol)
   Genes: BC70_RS22720 or WP_000922446.1 or BC70_RS15640 or WP_000890958.1

35. CDP-Diacylglycerol pyrophostatase (n-C12:0), EC 3.6.1.26
   CDP-1,2-didodecanoylglycerol + Water -> CMP + 2 proton + 1,2-didodecanoyl-sn-glycerol 3-phosphate  (cytosol)
   Genes: WP_000708998.1 or BC70_RS02355

36. Phosphatidylglycerol synthase (n-C12:0), EC 2.7.8.5
   CDP-1,2-didodecanoylglycerol + Glycerol 3-phosphate -> CMP + proton + Phosphatidylglycerophosphate (didodecanoyl, n-C12:0)  (cytosol)
   Genes: BC70_RS13005 or WP_001160187.1 or BC70_RS15645

37. phosphatidylglycerol phosphate phosphatase (n-C14:0), EC 3.1.3.27
   Water + Phosphatidylglycerophosphate (didodecanoyl, n-C12:0) -> Phosphatidylglycerol (didodecanoyl, n-C12:0) + hydrogenphosphate  (cytosol)
   Genes: (WP_000154043.1 or BC70_RS21380) or (BC70_RS16075 or WP_001256538.1)

38. Phosphatidylserine syntase (n-C12:0), EC 2.7.8.8
   CDP-1,2-didodecanoylglycerol + L-serine -> CMP + proton + phosphatidylserine (didodecanoyl, n-C12:0)  (cytosol)
   Genes: BC70_RS08820

39. Phosphatidylserine decarboxylase (n-C12:0), EC 4.1.1.65
   proton + phosphatidylserine (didodecanoyl, n-C12:0) -> Carbon dioxide + phosphatidylethanolamine (didodecanoyl, n-C12:0)  (cytosol)
   Genes: BC70_RS18180 or WP_001685947.1

40. Lysophospholipase L1 (2-acylglycerophosphotidate, n-C12:0), EC 3.1.1.5
   1-acyl-sn-glycerol 3-phosphate(2-) + Water -> laurate + Glycerol 3-phosphate + proton  (cytosol)
   Genes: BC70_RS03010 or WP_000487652.1

41. glycerol-3-phosphate acyltransferase (C14:0), EC 2.3.1.15
   Glycerol 3-phosphate + Myristoyl-ACP (n-C14:0ACP) -> 1-tetradecanoyl-sn-glycerol 3-phosphate + acyl carrier protein  (cytosol)
   Genes: (WP_001272796.1 or BC70_RS01900) or (BC70_RS17400 and BC70_RS06905)

42. 1-tetradecanoyl-sn-glycerol 3-phosphate O-acyltransferase (n-C14:0), EC 2.3.1.51
   1-tetradecanoyl-sn-glycerol 3-phosphate + Myristoyl-ACP (n-C14:0ACP) -> acyl carrier protein + 1,2-ditetradecanoyl-sn-glycerol 3-phosphate  (cytosol)
   Genes: WP_000965712.1 or BC70_RS07095

43. Lysophospholipase L1 (2-acylglycerophosphotidate, n-C14:0), EC 3.1.1.5
   1-tetradecanoyl-sn-glycerol 3-phosphate + Water -> Glycerol 3-phosphate + proton + tetradecanoate (n-C14:0)  (cytosol)
   Genes: BC70_RS03010 or WP_000487652.1

44. glycerol-3-phosphate acyltransferase (C14:1), EC 2.3.1.15
   Glycerol 3-phosphate + cis-tetradec-7-enoyl-[acyl-carrier protein] (n-C14:1) -> 1-tetradec-7-enoyl-sn-glycerol 3-phosphate + acyl carrier protein  (cytosol)
   Genes: (WP_001272796.1 or BC70_RS01900) or (BC70_RS06905 and BC70_RS17400)

45. 1-tetradec-7-enoyl-sn-glycerol 3-phosphate O-acyltransferase (n-C14:1), EC 2.3.1.51
   1-tetradec-7-enoyl-sn-glycerol 3-phosphate + cis-tetradec-7-enoyl-[acyl-carrier protein] (n-C14:1) -> acyl carrier protein + 1,2-ditetradec-7-enoyl-sn-glycerol 3-phosphate  (cytosol)
   Genes: BC70_RS07095 or WP_000965712.1

46. CDP-diacylglycerol synthetase (n-C14:1), EC 2.7.7.41
   CTP + proton + 1,2-ditetradec-7-enoyl-sn-glycerol 3-phosphate -> CDP-1,2-ditetradec-7-enoylglycerol + Diphosphate  (cytosol)
   Genes: BC70_RS22720 or WP_000890958.1 or WP_000922446.1 or BC70_RS15640

47. CDP-Diacylglycerol pyrophostatase (n-C14:1), EC 3.6.1.26
   CDP-1,2-ditetradec-7-enoylglycerol + Water -> CMP + 2 proton + 1,2-ditetradec-7-enoyl-sn-glycerol 3-phosphate  (cytosol)
   Genes: WP_000708998.1 or BC70_RS02355

48. Phosphatidylglycerol synthase (n-C14:1), EC 2.7.8.5
   CDP-1,2-ditetradec-7-enoylglycerol + Glycerol 3-phosphate -> CMP + proton + Phosphatidylglycerophosphate (ditetradec-7-enoyl, n-C14:1)  (cytosol)
   Genes: BC70_RS15645 or WP_001160187.1 or BC70_RS13005

49. phosphatidylglycerol phosphate phosphatase (n-C14:1), EC 3.1.3.27
   Water + Phosphatidylglycerophosphate (ditetradec-7-enoyl, n-C14:1) -> Phosphatidylglycerol (ditetradec-7-enoyl, n-C14:1) + hydrogenphosphate  (cytosol)
   Genes: (WP_000154043.1 or BC70_RS21380) or (WP_001256538.1 or BC70_RS16075)

50. Phosphatidylserine syntase (n-C14:1), EC 2.7.8.8
   CDP-1,2-ditetradec-7-enoylglycerol + L-serine -> CMP + proton + phosphatidylserine (ditetradec-7-enoyl, n-C14:1)  (cytosol)
   Genes: BC70_RS08820

51. Phosphatidylserine decarboxylase (n-C14:1), EC 4.1.1.65
   proton + phosphatidylserine (ditetradec-7-enoyl, n-C14:1) -> Carbon dioxide + phosphatidylethanolamine (ditetradec-7-enoyl, n-C14:1)  (cytosol)
   Genes: WP_001685947.1 or BC70_RS18180

52. Lysophospholipase L1 (2-acylglycerophosphotidate, n-C14:1), EC 3.1.1.5
   1-tetradec-7-enoyl-sn-glycerol 3-phosphate + Water -> Glycerol 3-phosphate + proton + tetradecenoate (n-C14:1)  (cytosol)
   Genes: BC70_RS03010 or WP_000487652.1

53. glycerol-3-phosphate acyltransferase (C16:0), EC 2.3.1.15
   Glycerol 3-phosphate + Palmitoyl-ACP (n-C16:0ACP) -> 1-hexadecanoyl-sn-glycerol 3-phosphate + acyl carrier protein  (cytosol)
   Genes: (WP_001272796.1 or BC70_RS01900) or (BC70_RS06905 and BC70_RS17400)

54. palmitoyl-1-acylglycerol-3-phosphate O-acyltransferase, EC 2.3.1.51
   1-hexadecanoyl-sn-glycerol 3-phosphate + Palmitoyl-CoA (n-C16:0CoA) -> Coenzyme A + 1,2-dihexadecanoyl-sn-glycerol 3-phosphate  (cytosol)
   Genes: WP_000965712.1 or BC70_RS07095

55. CDP-diacylglycerol synthetase (n-C16:0), EC 2.7.7.41
   CTP + proton + 1,2-dihexadecanoyl-sn-glycerol 3-phosphate -> CDP-1,2-dihexadecanoylglycerol + Diphosphate  (cytosol)
   Genes: BC70_RS22720 or WP_000922446.1 or BC70_RS15640 or WP_000890958.1

56. CDP-Diacylglycerol pyrophostatase (n-C16:0), EC 3.6.1.26
   CDP-1,2-dihexadecanoylglycerol + Water -> CMP + 2 proton + 1,2-dihexadecanoyl-sn-glycerol 3-phosphate  (cytosol)
   Genes: BC70_RS02355 or WP_000708998.1

57. Phosphatidylglycerol synthase (n-C16:0), EC 2.7.8.5
   CDP-1,2-dihexadecanoylglycerol + Glycerol 3-phosphate -> CMP + proton + Phosphatidylglycerophosphate (dihexadecanoyl, n-C16:0)  (cytosol)
   Genes: WP_001160187.1 or BC70_RS15645 or BC70_RS13005

58. phosphatidylglycerol phosphate phosphatase (n-C16:0), EC 3.1.3.27
   Water + Phosphatidylglycerophosphate (dihexadecanoyl, n-C16:0) -> Phosphatidylglycerol (dihexadecanoyl, n-C16:0) + hydrogenphosphate  (cytosol)
   Genes: (WP_000154043.1 or BC70_RS21380) or (WP_001256538.1 or BC70_RS16075)

59. Phosphatidylserine syntase (n-C16:0), EC 2.7.8.8
   CDP-1,2-dihexadecanoylglycerol + L-serine -> CMP + proton + phosphatidylserine (dihexadecanoyl, n-C16:0)  (cytosol)
   Genes: BC70_RS08820

60. Phosphatidylserine decarboxylase (n-C16:0), EC 4.1.1.65
   proton + phosphatidylserine (dihexadecanoyl, n-C16:0) -> Carbon dioxide + phosphatidylethanolamine (dihexadecanoyl, n-C16:0)  (cytosol)
   Genes: BC70_RS18180 or WP_001685947.1

61. 1-hexadecanoyl-sn-glycerol 3-phosphate O-acyltransferase (n-C16:0), EC 2.3.1.51
   1-hexadecanoyl-sn-glycerol 3-phosphate + Palmitoyl-ACP (n-C16:0ACP) -> acyl carrier protein + 1,2-dihexadecanoyl-sn-glycerol 3-phosphate  (cytosol)
   Genes: BC70_RS07095 or WP_000965712.1

62. Lysophospholipase L1 (2-acylglycerophosphotidate, n-C16:0), EC 3.1.1.5
   1-hexadecanoyl-sn-glycerol 3-phosphate + Water -> Glycerol 3-phosphate + proton + Hexadecanoate (n-C16:0)  (cytosol)
   Genes: BC70_RS03010 or WP_000487652.1

63. glycerol-3-phosphate acyltransferase (C16:1), EC 2.3.1.15
   Glycerol 3-phosphate + cis-hexadec-9-enoyl-[acyl-carrier protein] (n-C16:1) -> 1-hexadec-9-enoyl-sn-glycerol 3-phosphate + acyl carrier protein  (cytosol)
   Genes: (BC70_RS01900 or WP_001272796.1) or (BC70_RS17400 and BC70_RS06905)

64. 1-hexadec-7-enoyl-sn-glycerol 3-phosphate O-acyltransferase (n-C16:1), EC 2.3.1.51
   1-hexadec-9-enoyl-sn-glycerol 3-phosphate + cis-hexadec-9-enoyl-[acyl-carrier protein] (n-C16:1) -> acyl carrier protein + 1,2-dihexadec-9-enoyl-sn-glycerol 3-phosphate  (cytosol)
   Genes: BC70_RS07095 or WP_000965712.1

65. CDP-diacylglycerol synthetase (n-C16:1), EC 2.7.7.41
   CTP + proton + 1,2-dihexadec-9-enoyl-sn-glycerol 3-phosphate -> CDP-1,2-dihexadec-9-enoylglycerol + Diphosphate  (cytosol)
   Genes: BC70_RS22720 or WP_000922446.1 or BC70_RS15640 or WP_000890958.1

66. CDP-Diacylglycerol pyrophostatase (n-C16:1), EC 3.6.1.26
   CDP-1,2-dihexadec-9-enoylglycerol + Water -> CMP + 2 proton + 1,2-dihexadec-9-enoyl-sn-glycerol 3-phosphate  (cytosol)
   Genes: WP_000708998.1 or BC70_RS02355

67. Phosphatidylglycerol synthase (n-C16:1), EC 2.7.8.5
   CDP-1,2-dihexadec-9-enoylglycerol + Glycerol 3-phosphate -> CMP + proton + Phosphatidylglycerophosphate (dihexadec-9-enoyl, n-C16:1)  (cytosol)
   Genes: BC70_RS13005 or BC70_RS15645 or WP_001160187.1

68. phosphatidylglycerol phosphate phosphatase (n-C16:1), EC 3.1.3.27
   Water + Phosphatidylglycerophosphate (dihexadec-9-enoyl, n-C16:1) -> Phosphatidylglycerol (dihexadec-9-enoyl, n-C16:1) + hydrogenphosphate  (cytosol)
   Genes: (BC70_RS21380 or WP_000154043.1) or (BC70_RS16075 or WP_001256538.1)

69. Phosphatidylserine syntase (n-C16:1), EC 2.7.8.8
   CDP-1,2-dihexadec-9-enoylglycerol + L-serine -> CMP + proton + phosphatidylserine (dihexadec-9-enoyl, n-C16:1)  (cytosol)
   Genes: BC70_RS08820

70. Phosphatidylserine decarboxylase (n-C16:1), EC 4.1.1.65
   proton + phosphatidylserine (dihexadec-9-enoyl, n-C16:1) -> Carbon dioxide + phosphatidylethanolamine (dihexadec-9enoyl, n-C16:1)  (cytosol)
   Genes: WP_001685947.1 or BC70_RS18180

71. Lysophospholipase L1 (2-acylglycerophosphotidate, n-C16:1), EC 3.1.1.5
   1-hexadec-9-enoyl-sn-glycerol 3-phosphate + Water -> Glycerol 3-phosphate + proton + Hexadecenoate (n-C16:1)  (cytosol)
   Genes: WP_000487652.1 or BC70_RS03010

72. glycerol-3-phosphate acyltransferase (C18:0), EC 2.3.1.15
   Glycerol 3-phosphate + Octadecanoyl-ACP (n-C18:0ACP) -> 1-octadecanoyl-sn-glycerol 3-phosphate + acyl carrier protein  (cytosol)
   Genes: (WP_001272796.1 or BC70_RS01900) or (BC70_RS17400 and BC70_RS06905)

73. stearoyl-1-acylglycerol-3-phosphate O-acyltransferase, EC 2.3.1.51
   1-octadecanoyl-sn-glycerol 3-phosphate + Stearoyl-CoA (n-C18:0CoA) -> Coenzyme A + 1,2-dioctadecanoyl-sn-glycerol 3-phosphate  (cytosol)
   Genes: BC70_RS07095 or WP_000965712.1

74. CDP-diacylglycerol synthetase (n-C18:0), EC 2.7.7.41
   CTP + proton + 1,2-dioctadecanoyl-sn-glycerol 3-phosphate -> CDP-1,2-dioctadecanoylglycerol + Diphosphate  (cytosol)
   Genes: BC70_RS22720 or WP_000890958.1 or BC70_RS15640 or WP_000922446.1

75. CDP-Diacylglycerol pyrophostatase (n-C18:0), EC 3.6.1.26
   CDP-1,2-dioctadecanoylglycerol + Water -> CMP + 2 proton + 1,2-dioctadecanoyl-sn-glycerol 3-phosphate  (cytosol)
   Genes: WP_000708998.1 or BC70_RS02355

76. Phosphatidylglycerol synthase (n-C18:0), EC 2.7.8.5
   CDP-1,2-dioctadecanoylglycerol + Glycerol 3-phosphate -> CMP + proton + Phosphatidylglycerophosphate (dioctadecanoyl, n-C18:0)  (cytosol)
   Genes: BC70_RS15645 or WP_001160187.1 or BC70_RS13005

77. phosphatidylglycerol phosphate phosphatase (n-C18:0), EC 3.1.3.27
   Water + Phosphatidylglycerophosphate (dioctadecanoyl, n-C18:0) -> Phosphatidylglycerol (dioctadecanoyl, n-C18:0) + hydrogenphosphate  (cytosol)
   Genes: (BC70_RS21380 or WP_000154043.1) or (WP_001256538.1 or BC70_RS16075)

78. Phosphatidylserine syntase (n-C18:0), EC 2.7.8.8
   CDP-1,2-dioctadecanoylglycerol + L-serine -> CMP + proton + phosphatidylserine (dioctadecanoyl, n-C18:0)  (cytosol)
   Genes: BC70_RS08820

79. Phosphatidylserine decarboxylase (n-C18:0), EC 4.1.1.65
   proton + phosphatidylserine (dioctadecanoyl, n-C18:0) -> Carbon dioxide + phosphatidylethanolamine (dioctadecanoyl, n-C18:0)  (cytosol)
   Genes: WP_001685947.1 or BC70_RS18180

80. 1-octadecanoyl-sn-glycerol 3-phosphate O-acyltransferase (n-C18:0), EC 2.3.1.51
   1-octadecanoyl-sn-glycerol 3-phosphate + Octadecanoyl-ACP (n-C18:0ACP) -> acyl carrier protein + 1,2-dioctadecanoyl-sn-glycerol 3-phosphate  (cytosol)
   Genes: BC70_RS07095 or WP_000965712.1

81. Lysophospholipase L1 (2-acylglycerophosphotidate, n-C18:0), EC 3.1.1.5
   1-octadecanoyl-sn-glycerol 3-phosphate + Water -> Glycerol 3-phosphate + proton + octadecanoate (n-C18:0)  (cytosol)
   Genes: BC70_RS03010 or WP_000487652.1

82. glycerol-3-phosphate acyltransferase (C18:1), EC 2.3.1.15
   Glycerol 3-phosphate + cis-octadec-11-enoyl-[acyl-carrier protein] (n-C18:1) -> 1-octadec-11-enoyl-sn-glycerol 3-phosphate + acyl carrier protein  (cytosol)
   Genes: (BC70_RS01900 or WP_001272796.1) or (BC70_RS17400 and BC70_RS06905)

83. 1-octadec-7-enoyl-sn-glycerol 3-phosphate O-acyltransferase (n-C18:1), EC 2.3.1.51
   1-octadec-11-enoyl-sn-glycerol 3-phosphate + cis-octadec-11-enoyl-[acyl-carrier protein] (n-C18:1) -> acyl carrier protein + 1,2-dioctadec-11-enoyl-sn-glycerol 3-phosphate  (cytosol)
   Genes: WP_000965712.1 or BC70_RS07095

84. CDP-diacylglycerol synthetase (n-C18:1), EC 2.7.7.41
   CTP + proton + 1,2-dioctadec-11-enoyl-sn-glycerol 3-phosphate -> CDP-1,2-dioctadec-11-enoylglycerol + Diphosphate  (cytosol)
   Genes: BC70_RS22720 or WP_000922446.1 or BC70_RS15640 or WP_000890958.1

85. CDP-Diacylglycerol pyrophostatase (n-C18:1), EC 3.6.1.26
   CDP-1,2-dioctadec-11-enoylglycerol + Water -> CMP + 2 proton + 1,2-dioctadec-11-enoyl-sn-glycerol 3-phosphate  (cytosol)
   Genes: BC70_RS02355 or WP_000708998.1

86. Phosphatidylglycerol synthase (n-C18:1), EC 2.7.8.5
   CDP-1,2-dioctadec-11-enoylglycerol + Glycerol 3-phosphate -> CMP + proton + Phosphatidylglycerophosphate (dioctadec-11-enoyl, n-C18:1)  (cytosol)
   Genes: WP_001160187.1 or BC70_RS15645 or BC70_RS13005

87. phosphatidylglycerol phosphate phosphatase (n-C18:1), EC 3.1.3.27
   Water + Phosphatidylglycerophosphate (dioctadec-11-enoyl, n-C18:1) -> Phosphatidylglycerol (dioctadec-11-enoyl, n-C18:1) + hydrogenphosphate  (cytosol)
   Genes: (BC70_RS21380 or WP_000154043.1) or (WP_001256538.1 or BC70_RS16075)

88. Phosphatidylserine syntase (n-C18:1), EC 2.7.8.8
   CDP-1,2-dioctadec-11-enoylglycerol + L-serine -> CMP + proton + phosphatidylserine (dioctadec-11-enoyl, n-C18:1)  (cytosol)
   Genes: BC70_RS08820

89. Phosphatidylserine decarboxylase (n-C18:1), EC 4.1.1.65
   proton + phosphatidylserine (dioctadec-11-enoyl, n-C18:1) -> Carbon dioxide + phosphatidylethanolamine (dioctadec-11-enoyl, n-C18:1)  (cytosol)
   Genes: WP_001685947.1 or BC70_RS18180

90. Lysophospholipase L1 (2-acylglycerophosphotidate, n-C18:1), EC 3.1.1.5
   1-octadec-11-enoyl-sn-glycerol 3-phosphate + Water -> Glycerol 3-phosphate + proton + octadecenoate (n-C18:1)  (cytosol)
   Genes: BC70_RS03010 or WP_000487652.1

91. anteisopentadecanoyl-glycerol-3-phosphate O-acyltransferase, EC 2.3.1.15
   fa4coa,Anteiso-C15:0 CoA Anteisopentadecanoyl-CoA + Glycerol 3-phosphate + proton -> 1-anteisopentadecanoyl-sn-glycerol 3-phosphate (12-methyl-tetradecanoyl, anteiso-C15) + Coenzyme A  (cytosol)
   Genes: (WP_001272796.1 or BC70_RS01900) or (BC70_RS06905 and BC70_RS17400)

92. anteisopentadecanoyl-1-acylglycerol-3-phosphate O-acyltransferase, EC 2.3.1.51
   1-anteisopentadecanoyl-sn-glycerol 3-phosphate (12-methyl-tetradecanoyl, anteiso-C15) + fa4coa,Anteiso-C15:0 CoA Anteisopentadecanoyl-CoA -> Coenzyme A + proton + 1,2-dianteisopentadecanoyl-sn-glycerol 3-phosphate (12-methyl-tetradecanoyl, anteiso-C15)  (cytosol)
   Genes: WP_000965712.1 or BC70_RS07095

93. anteisopentadecanoyl-phosphatidate cytidylyltransferase, EC 2.7.7.41
   CTP + proton + 1,2-dianteisopentadecanoyl-sn-glycerol 3-phosphate (12-methyl-tetradecanoyl, anteiso-C15) -> CDP-1,2-dianteisopentadecanoylglycerol (12-methyl-tetradecanoyl, anteiso-C15) + Diphosphate  (cytosol)
   Genes: WP_000890958.1 or WP_000922446.1 or BC70_RS15640 or BC70_RS22720

94. anteisopentadecanoyl-CDPdiacylglycerolsn-glycerol-3-phosphate 3-phosphatidyltransferase, EC 2.7.8.5
   CDP-1,2-dianteisopentadecanoylglycerol (12-methyl-tetradecanoyl, anteiso-C15) + Glycerol 3-phosphate -> CMP + proton + Phosphatidylglycerophosphate (12-methyl-tetradecanoyl, anteiso-C15)  (cytosol)
   Genes: WP_001160187.1 or BC70_RS15645 or BC70_RS13005

95. anteisopentadecanoyl-Phosphatidylglycerophosphate phosphohydrolase, EC 3.1.3.27
   Water + Phosphatidylglycerophosphate (12-methyl-tetradecanoyl, anteiso-C15) -> Phosphatidylglycerol (12-methyl-tetradecanoyl, anteiso-C15) + hydrogenphosphate  (cytosol)
   Genes: (BC70_RS21380 or WP_000154043.1) or (BC70_RS16075 or WP_001256538.1)

96. anteisopentadecanoyl-CDPdiacylglycerol-serine O-phosphatidyltransferase, EC 2.7.8.8
   CDP-1,2-dianteisopentadecanoylglycerol (12-methyl-tetradecanoyl, anteiso-C15) + L-serine -> CMP + proton + Phosphatidylserine (12-methyl-tetradecanoyl, anteiso-C15)  (cytosol)
   Genes: BC70_RS08820

97. anteisopentadecanoyl-phosphatidylserine decarboxylase, EC 4.1.1.65
   proton + Phosphatidylserine (12-methyl-tetradecanoyl, anteiso-C15) -> Carbon dioxide + Phosphatidylethanolamine (12-methyl-tetradecanoyl, anteiso-C15)  (cytosol)
   Genes: WP_001685947.1 or BC70_RS18180

98. anteisoheptadecanoyl-glycerol-3-phosphate O-acyltransferase, EC 2.3.1.15
   fa12coa,Anteiso-C17:0 CoA Anteisoheptadecanoyl-CoA + Glycerol 3-phosphate -> 1-anteisoheptadecanoyl-sn-glycerol 3-phosphate (14-methyl-hexadecanoyl, anteiso-C17) + Coenzyme A  (cytosol)
   Genes: (BC70_RS01900 or WP_001272796.1) or (BC70_RS06905 and BC70_RS17400)

99. anteisoheptadecanoyl-1-acylglycerol-3-phosphate O-acyltransferase, EC 2.3.1.51
   1-anteisoheptadecanoyl-sn-glycerol 3-phosphate (14-methyl-hexadecanoyl, anteiso-C17) + fa12coa,Anteiso-C17:0 CoA Anteisoheptadecanoyl-CoA -> Coenzyme A + 1,2-dianteisoheptadecanoyl-sn-glycerol 3-phosphate (14-methyl-hexadecanoyl, anteiso-C17)  (cytosol)
   Genes: BC70_RS07095 or WP_000965712.1

100. anteisoheptadecanoyl-phosphatidate cytidylyltransferase, EC 2.7.7.41
   CTP + proton + 1,2-dianteisoheptadecanoyl-sn-glycerol 3-phosphate (14-methyl-hexadecanoyl, anteiso-C17) -> CDP-1,2-dianteisoheptadecanoylglycerol (14-methyl-hexadecanoyl, anteiso-C17) + Diphosphate  (cytosol)
   Genes: WP_000922446.1 or BC70_RS15640 or WP_000890958.1 or BC70_RS22720

101. anteisoheptadecanoyl-CDPdiacylglycerolsn-glycerol-3-phosphate 3-phosphatidyltransferase, EC 2.7.8.5
   CDP-1,2-dianteisoheptadecanoylglycerol (14-methyl-hexadecanoyl, anteiso-C17) + Glycerol 3-phosphate -> CMP + proton + Phosphatidylglycerophosphate (14-methyl-hexadecanoyl, anteiso-C17)  (cytosol)
   Genes: BC70_RS13005 or WP_001160187.1 or BC70_RS15645

102. anteisoheptadecanoyl-Phosphatidylglycerophosphate phosphohydrolase, EC 3.1.3.27
   Water + Phosphatidylglycerophosphate (14-methyl-hexadecanoyl, anteiso-C17) -> Phosphatidylglycerol (14-methyl-hexadecanoyl, anteiso-C17) + hydrogenphosphate  (cytosol)
   Genes: (WP_000154043.1 or BC70_RS21380) or (BC70_RS16075 or WP_001256538.1)

103. anteisoheptadecanoyl-CDPdiacylglycerol-serine O-phosphatidyltransferase, EC 2.7.8.8
   CDP-1,2-dianteisoheptadecanoylglycerol (14-methyl-hexadecanoyl, anteiso-C17) + L-serine -> CMP + proton + Phosphatidylserine (14-methyl-hexadecanoyl, anteiso-C17)  (cytosol)
   Genes: BC70_RS08820

104. anteisoheptadecanoyl-phosphatidylserine decarboxylase, EC 4.1.1.65
   proton + Phosphatidylserine (14-methyl-hexadecanoyl, anteiso-C17) -> Carbon dioxide + Phosphatidylethanolamine (14-methyl-hexadecanoyl, anteiso-C17)  (cytosol)
   Genes: WP_001685947.1 or BC70_RS18180

Subsystem: Glycerophospholipid metabolism